One subsystem of AGORA2 Streptococcus mutans NCTC 11060, a genome-scale metabolic model of Streptococcus mutans NCTC 11060, version 2.01: 19 reactions and 13 genes.

1. Amylomaltase (maltotriose), EC 2.4.1.25
   Maltose + maltotriose => D-glucose + Maltotetraose  (cytosol)
   Genes: D821_RS02695

2. beta-glucosidase (methyl-alpha-D-glucoside), EC 3.2.1.21
   Water + alpha-Methyl-D-glucoside <=> D-glucose + methanol  (cytosol)
   Genes: D821_RS05280 or WP_002312724.1

3. beta-glucosidase, EC 3.2.1.21
   Water + beta-Methylglucoside <=> D-glucose + methanol  (cytosol)
   Genes: WP_002312724.1 or D821_RS05280

4. Sucrose:sucrose 1F-beta-D-fructosyltransferase
   2 Sucrose <=> 1F-beta-D-Fructosylsucrose + D-glucose  (cytosol)
   Genes: WP_002312440.1 or D821_RS07565

5. Amylomaltase (maltotetraose), EC 2.4.1.25
   Maltose + Maltotetraose => D-glucose + maltopentaose  (cytosol)
   Genes: D821_RS02695

6. Amylomaltase (maltopentaose), EC 2.4.1.25
   Maltose + maltopentaose => D-glucose + Maltohexaose  (cytosol)
   Genes: D821_RS02695

7. Amylomaltase (maltohexaose), EC 2.4.1.25
   Maltose + Maltohexaose => D-glucose + maltoheptaose  (cytosol)
   Genes: D821_RS02695

8. Maltodextrin phosphorylase (maltoheptaose), EC 2.4.1.1
   maltoheptaose + hydrogenphosphate <=> D-Glucose 1-phosphate + Maltohexaose  (cytosol)
   Genes: D821_RS02700 or I6L88_RS01920

9. 3 phospho D glyceroyl phosphate alpha D glucose 1 phosphate 6 phosphotransferase
   3-Phospho-D-glyceroyl phosphate + D-Glucose 1-phosphate <=> 3-Phospho-D-glycerate + Alpha-D-Glucose 1,6-bisphosphate  (cytosol)
   Genes: D821_RS04260

10. Maltodextrin phosphorylase (maltopentaose), EC 2.4.1.1
   maltopentaose + hydrogenphosphate <=> D-Glucose 1-phosphate + Maltotetraose  (cytosol)
   Genes: I6L88_RS01920 or D821_RS02700

11. Maltodextrin phosphorylase (maltohexaose), EC 2.4.1.1
   Maltohexaose + hydrogenphosphate <=> D-Glucose 1-phosphate + maltopentaose  (cytosol)
   Genes: D821_RS02700 or I6L88_RS01920

12. Alpha-Amylase, Extracellular (Strch1 -> Strch2)
   8 Water + starch, structure 1 (1,6-{7[1,4-Glc], 4[1,4-Glc]}) => 8 D-glucose + starch, structure 2 (1,6-{2[1,4-Glc], [1,4-Glc]})  (extracellular space)

13. Oligo-1, 6-Glucosidase (Strch2 ->Strch3), Extracellular
   Water + starch, structure 2 (1,6-{2[1,4-Glc], [1,4-Glc]}) => D-glucose + Maltose  (extracellular space)

14. 1,4-beta-D-Glucan glucohydrolase, EC 3.2.1.21
   cellobiose + Water => 2 D-glucose  (cytosol)
   Genes: D821_RS05280 or WP_002312724.1

15. beta-fructofuranosidase, EC 3.2.1.26
   Water + Sucrose 6-phosphate => D-Fructose + D-Glucose 6-phosphate  (cytosol)
   Genes: D821_RS09200

16. glycogen synthase (ADPGlc), EC 2.4.1.21
   ADP alpha-D-glucoside(2-) => ADP + Glycogen + proton  (cytosol)
   Genes: D821_RS02820

17. glycogen phosphorylase
   Glycogen + hydrogenphosphate => D-Glucose 1-phosphate  (cytosol)
   Genes: (D821_RS02700 or I6L88_RS01920) or (D821_RS02825 or WP_002313043.1)

18. maltose-6-phosphate hydrolase, EC 3.2.1.122
   Water + Maltose 6-phosphate => D-Glucose 6-phosphate + D-glucose  (cytosol)

19. trehalose-6-phosphate hydrolase, EC 3.2.1.93
   Water + alpha,alpha-Trehalose 6-phosphate => D-Glucose 6-phosphate + D-glucose  (cytosol)
   Genes: D821_RS00640

Subsystem: Starch and sucrose metabolism